blankName (saracardoso/Metabolic_Models): Glycosphingolipid metabolism
Organism: Homo sapiens
21 reactions and 78 genes.

1. MAR00787, EC 3.2.1.45
   glucosylceramide pool + H2O → ceramide pool + glucose  (lysosome)
   Genes: GBA1 or SAPCD1
   KEGG R01498; MetaNetX MNXR124672

2. MAR00794, EC 3.1.6.2
   dehydroepiandrosterone sulfate + H2O → dehydroepiandrosterone + H+ + sulfate  (cytosol)
   Genes: STS
   KEGG R03404; MetaNetX MNXR104605

3. MAR00797, EC 3.1.4.12
   H2O + SM pool → ceramide pool + H+ + phosphocholine  (lysosome)
   Genes: SMPD3 or SMPD2 or SMPD4 or SMPD1 or ENPP7
   KEGG R02541; MetaNetX MNXR124675 Closed in the default model.

4. MAR00808, EC 3.2.1.52
   globoside + H2O → globotriaosylceramide + N-acetylgalactosamine  (lysosome)
   Genes: HEXB or HEXD or HEXA
   KEGG R05963; MetaNetX MNXR124158

5. MAR00804, EC 3.2.1.52
   globotriaosylceramide + H2O → galactose + LacCer pool  (lysosome)
   Genes: HEXB or HEXD or HEXA
   KEGG R05961; MetaNetX MNXR108717, MNXR124159

6. MAR00832, EC 3.2.1.23
   GM1 + H2O → galactose + GM2  (lysosome)
   Genes: LCT and GLB1L and GLB1 and TMPPE
   KEGG R06010; MetaNetX MNXR124157 Closed in the default model.

7. MAR00835
   GM2 + GM2A → GM2A-GM2  (lysosome)
   Genes: GM2A

8. MAR00836, EC 3.2.1.52
   GM2A-GM2 + H2O → GM2A + GM3 + N-acetylgalactosamine  (lysosome)
   Genes: HEXB or HEXD or HEXA

9. MAR00826, EC 3.2.1.18
   GM3 + H2O → LacCer pool + N-acetylneuraminate  (lysosome)
   Genes: NEU2 or NEU3 or NEU4 or NEU1
   KEGG R05999; MetaNetX MNXR124673

10. MAR00914, EC 3.2.1.46
   H2O + psychosine → galactose + sphingosine  (lysosome)
   Genes: GALC
   Evidence: PMID 8281145
   MetaNetX MNXR103720

11. MAR00919, EC 2.4.1.45
   ceramide pool + UDP-galactose → D-galactosyl-N-acylsphingosine + H+ + UDP  (cytosol)
   Genes: UGT8
   Evidence: PMID 9125199, 423891, 423891, 423891, 9125199, 9125199
   KEGG R01500; MetaNetX MNXR103717

12. MAR00924, EC 2.4.1.-
   D-galactosyl-N-acylsphingosine + UDP-galactose → digalactosylceramide + H+ + UDP  (cytosol)
   Genes: GLT8D1 or B4GALT7 or PIGV or PIGB or POMGNT1 or B4GALT1 or UGGT2 or GALNTL5 or GALNT7 or B4GALT2 or A4GNT or B4GALT6 or PIGZ or GLT8D2 or B4GALT4 or GCNT7 or STT3A or UGGT1 or B4GALNT3 or PIGM or OGT or GBGT1 or B3GNT7 or B4GALT5 or B4GALT3 or B3GALT2 or B3GALNT2 or POGLUT1 or STT3B or B4GALNT2 or MGAT5B or B3GNT2 or B3GALT1 or FUT9 or POFUT3 or QTGAL or B3GNT4 or B3GNT5 or B3GNT8 or B3GNT3 or FUT7 or B4GALNT4 or B3GALT5 or B3GLCT or ALG1L1P or FUT4 or POFUT4 or B3GNT6 or GLT6D1 or MGAT4D or B3GNT9 or ALG1L2
   Evidence: PMID 7930586, 7930586, 7930586
   KEGG R04016; MetaNetX MNXR96196 Closed in the default model.

13. MAR00920, EC 2.4.1.45
   ceramide pool + UDP-galactose → D-galactosyl-N-acylsphingosine + H+ + UDP  (Golgi apparatus)
   Genes: UGT8
   Evidence: PMID 9125199, 423891, 423891, 423891, 9125199, 9125199
   KEGG R01500; MetaNetX MNXR103717 Closed in the default model.

14. MAR00925, EC 2.4.1.-
   D-galactosyl-N-acylsphingosine + UDP-galactose → digalactosylceramide + H+ + UDP  (Golgi apparatus)
   Genes: GLT8D1 or B4GALT7 or PIGV or PIGB or POMGNT1 or B4GALT1 or UGGT2 or GALNTL5 or GALNT7 or B4GALT2 or A4GNT or B4GALT6 or PIGZ or GLT8D2 or B4GALT4 or GCNT7 or STT3A or UGGT1 or B4GALNT3 or PIGM or OGT or GBGT1 or B3GNT7 or B4GALT5 or B4GALT3 or B3GALT2 or B3GALNT2 or POGLUT1 or STT3B or B4GALNT2 or MGAT5B or B3GNT2 or B3GALT1 or FUT9 or POFUT3 or QTGAL or B3GNT4 or B3GNT5 or B3GNT8 or B3GNT3 or FUT7 or B4GALNT4 or B3GALT5 or B3GLCT or ALG1L1P or FUT4 or POFUT4 or B3GNT6 or GLT6D1 or MGAT4D or B3GNT9 or ALG1L2
   Evidence: PMID 7930586, 7930586, 7930586
   KEGG R04016; MetaNetX MNXR96195 Closed in the default model.

15. MAR00921, EC 2.4.1.45
   ceramide pool + UDP-galactose → D-galactosyl-N-acylsphingosine + H+ + UDP  (endoplasmic reticulum)
   Genes: UGT8
   Evidence: PMID 9125199, 423891, 423891, 423891, 9125199, 9125199
   KEGG R01500; MetaNetX MNXR103717 Closed in the default model.

16. MAR00926, EC 2.4.1.-
   glucosylceramide pool + UDP-galactose → H+ + LacCer pool + UDP  (cytosol)
   Genes: GLT8D1 or B4GALT7 or PIGV or PIGB or POMGNT1 or B4GALT1 or UGGT2 or GALNTL5 or GALNT7 or B4GALT2 or A4GNT or B4GALT6 or PIGZ or GLT8D2 or B4GALT4 or GCNT7 or STT3A or UGGT1 or B4GALNT3 or PIGM or OGT or GBGT1 or B3GNT7 or B4GALT5 or B4GALT3 or B3GALT2 or B3GALNT2 or POGLUT1 or STT3B or B4GALNT2 or MGAT5B or B3GNT2 or B3GALT1 or FUT9 or POFUT3 or QTGAL or B3GNT4 or B3GNT5 or B3GNT8 or B3GNT3 or FUT7 or B4GALNT4 or B3GALT5 or B3GLCT or ALG1L1P or FUT4 or POFUT4 or B3GNT6 or GLT6D1 or MGAT4D or B3GNT9 or ALG1L2
   Evidence: PMID 11172001, 11172001, 11172001
   KEGG R03354; MetaNetX MNXR103718 Closed in the default model.

17. N-Acylsphingosine Galactosyltransferase, EC 2.4.1.47
   UDP-galactose + ceramide pool → H+ + UDP + D-galactosyl-N-acylsphingosine  (extracellular)
   Evidence: PMID 423891, 9125199
   MetaNetX MNXR103717 Closed in the default model.

18. N-Acylsphingosine Galactosyltransferase, EC 2.4.1.47
   UDP-galactose + ceramide pool → H+ + UDP + D-galactosyl-N-acylsphingosine  (nucleus)
   Evidence: PMID 423891, 9125199
   MetaNetX MNXR103717 Closed in the default model.

19. MAR00790, EC 3.1.6.8
   H2O + sulfatide → D-galactosyl-N-acylsphingosine + H+ + sulfate  (lysosome)
   Genes: ARSD or ARSA or ARSL
   KEGG R04856; MetaNetX MNXR109169 Closed in the default model.

20. MAR00792, EC 2.8.2.11
   D-galactosyl-N-acylsphingosine + PAPS → H+ + PAP + sulfatide  (lysosome)
   Genes: GAL3ST1
   KEGG R04017; MetaNetX MNXR108594 Closed in the default model.

21. MAR00793, EC 3.2.1.46
   D-galactosyl-N-acylsphingosine + H2O → ceramide pool + glucose  (lysosome)
   Genes: GALC
   MetaNetX MNXR124677

Genes: GBA1, SAPCD1, ARSD, ARSA, ARSL, GAL3ST1, GALC, STS, SMPD3, SMPD2, SMPD4, SMPD1, ENPP7, HEXB, HEXD, HEXA, NEU2, NEU3, NEU4, NEU1, LCT, GLB1L, GLB1, TMPPE, GM2A, UGT8, GLT8D1, B4GALT7, PIGV, PIGB, POMGNT1, B4GALT1, UGGT2, GALNTL5, GALNT7, B4GALT2, A4GNT, B4GALT6, PIGZ, GLT8D2, B4GALT4, GCNT7, STT3A, UGGT1, B4GALNT3, PIGM, OGT, GBGT1, B3GNT7, B4GALT5, B4GALT3, B3GALT2, B3GALNT2, POGLUT1, STT3B, B4GALNT2, MGAT5B, B3GNT2, B3GALT1, FUT9, POFUT3, QTGAL, B3GNT4, B3GNT5, B3GNT8, B3GNT3, FUT7, B4GALNT4, B3GALT5, B3GLCT, ALG1L1P, FUT4, POFUT4, B3GNT6, GLT6D1, MGAT4D, B3GNT9, ALG1L2